Thiamine metabolism in Bacillus cereus BAG2O 3
Subsystem of AGORA2 Bacillus cereus BAG2O 3, a genome-scale metabolic model of Bacillus cereus BAG2O 3, version 2.01. It holds 18 reactions and 28 genes.

1. 4-amino-5-hydroxymethyl-2-methylpyrimidine synthetase (AHMMPS)
   5-amino-1-(5-phospho-D-ribosyl)imidazole + H2O → 4-Amino-5-hydroxymethyl-2-methylpyrimidine + glycolaldehyde + 0.5 O2 + phosphate  (cytosol)
   Genes: ICS_RS01695

2. hydroxymethylpyrimidine kinase (ATP) (HMPK1), EC 2.7.1.49
   4-Amino-5-hydroxymethyl-2-methylpyrimidine + ATP → 4-Amino-2-methyl-5-phosphomethylpyrimidine + ADP + H+  (cytosol)
   Genes: ICS_RS24075 or ICS_RS28990

3. phosphomethylpyrimidine kinase (PMPK), EC 2.7.4.7
   4-Amino-2-methyl-5-phosphomethylpyrimidine + ATP → 2-Methyl-4-amino-5-hydroxymethylpyrimidine diphosphate + ADP  (cytosol)
   Genes: 1053178.3.4925_18.peg or 1053178.3.5884_18.peg

4. thiamine-phosphate diphosphorylase (TMPPP), EC 2.5.1.3
   2-Methyl-4-amino-5-hydroxymethylpyrimidine diphosphate + 4-Methyl-5-(2-phosphoethyl)-thiazole + H+ → Diphosphate + Thiamin monophosphate  (cytosol)
   Genes: ICS_RS25765

5. thiamine-phosphate kinase (TMPK), EC 2.7.4.16
   ATP + Thiamin monophosphate → ADP + Thiamine diphosphate  (cytosol)

6. Thiamine-phosphate diphosphorylase (TMPPP_1)
   2-Methyl-4-amino-5-hydroxymethylpyrimidine diphosphate + 4-Methyl-5-[2-(phosphonooxy)ethyl]-1,3-thiazole-2-carboxylate + 2 H+ ⇌ CO2 + Diphosphate + Thiamin monophosphate  (cytosol)
   Genes: 1053178.3.5228_5.peg

7. 4-amino-2-methyl-5-phosphomethylpyrimidine synthetase (AMPMS2)
   5-amino-1-(5-phospho-D-ribosyl)imidazole + H2O + NAD+ → 4-Amino-2-methyl-5-phosphomethylpyrimidine + 2 Formate + 3 H+ + NADH  (cytosol)

8. 4-amino-2-methyl-5-phosphomethylpyrimidine synthetase (AMPMS3)
   5-amino-1-(5-phospho-D-ribosyl)imidazole + S-Adenosyl-L-methionine → 4-Amino-2-methyl-5-phosphomethylpyrimidine + carbon monoxide + 5-Deoxyadenosine + Formate + 2 H+ + L-methionine  (cytosol)
   Genes: 1053178.3.333_16.peg

9. Glycine oxidase (GLYO), EC 1.4.3.19
   Glycine + O2 → Hydrogen peroxide + Iminoglycine  (cytosol)
   Genes: 1053178.3.4929.peg

10. Thiazole synthase (DXYTST)
   1-deoxy-D-xylulose 5-phosphate + Iminoglycine + Thiocarboxy-[ThiS protein] ⇌ 2-[(2R,5Z)-2-Carboxy-4-methylthiazol-5(2H)-ylidene]ethyl phosphate + 2 H2O + H+ + [ThiS protein]  (cytosol)
   Genes: 1053178.3.4927.peg

11. Glycine oxidase (GLYO1), EC 1.4.3.19, 1.4.3.3
   Glycine + H2O + O2 → glyoxylate + Hydrogen peroxide + Ammonium  (cytosol)
   Genes: ICS_RS24095 or WP_016089257.1

12. tRNA uracil 4-sulfurtransferase (THII)
   Adenylyl-[ThiS protein] + S-sulfanylcysteine-[IscS protein] + NADPH ⇌ AMP + HS-[IscS protein] + NADP+ + Thiocarboxy-[ThiS protein]  (cytosol)
   Genes: 1053178.3.895_21.peg

13. Thiamine-Triphosphatase (THMTP), EC 3.6.1.28
   H2O + thiamine(1+) triphosphate(4-) → H+ + phosphate + Thiamine diphosphate  (cytosol)
   Genes: WP_016088717.1

14. thiazole phosphate synthesis (THZPSN)
   ATP + L-cysteine + 1-deoxy-D-xylulose 5-phosphate + L-tyrosine → 4-Hydroxy-benzyl alcohol + 4-Methyl-5-(2-phosphoethyl)-thiazole + L-alanine + AMP + CO2 + H2O + H+ + Diphosphate  (cytosol)
   Genes: (ICS_RS05715 or WP_016086150.1 or WP_001020755.1 or ICS_RS05890) and ICS_RS24090 and ICS_RS24080 and unknown gene and ICS_RS24085 and unknown gene

15. Thiamin Pyrophosphokinase (Ec 2.7.6.2) (TMDPK)
   ATP + Thiamin → AMP + H+ + Thiamine diphosphate  (cytosol)
   Genes: ICS_RS08665

16. thiamine kinase (TMK), EC 2.7.1.89
   ATP + Thiamin → ADP + H+ + Thiamin monophosphate  (cytosol)
   Genes: WP_016089983.1

17. thiaminase (TMN), EC 3.5.99.2
   H2O + Thiamin → 4-Amino-5-hydroxymethyl-2-methylpyrimidine + 4-Methyl-5-(2-hydroxyethyl)-thiazole + H+  (cytosol)
   Genes: ICS_RS15270 or (WP_001024205.1 or ICS_RS07665)

18. hydroxyethylthiazole kinase (HETZK), EC 2.7.1.50
   4-Methyl-5-(2-hydroxyethyl)-thiazole + ATP → 4-Methyl-5-(2-phosphoethyl)-thiazole + ADP + H+  (cytosol)
   Genes: ICS_RS25770 or WP_033659616.1